1196184.3 (emmamglass/PATHGENN): Primary bile acid biosynthesis
Organism: Listeria monocytogenes serotype 1/2a str. 08-6997
4 reactions and 2 genes.
The model file names no subsystems; reactions are grouped by the subsystem or pathway that their identifiers have in BiGG, VMH, KEGG or MetaCyc, so a group may be only a fragment of its pathway.
The model names genes by KEGG entries, such as lmn:LM5578_2268. These are probably homologs, not this organism's own genes.

1. Glycochenodeoxycholate amidohydrolase (rxn02795_c), EC 3.5.1.24
   Glycochenodeoxycholate + H2O <=> Chenodiol + Glycine  (cytosol)
   Genes: lmn:LM5578_2268 or cbf:CLI_2250

2. Glycocholate amidohydrolase (rxn04068_c), EC 3.5.1.24
   Glycocholate + H2O <=> Cholate + Glycine  (cytosol)
   Genes: lmn:LM5578_2268 or cbf:CLI_2250

3. Taurocholate amidohydrolase (rxn02015_c), EC 3.5.1.24
   Taurocholate + H2O <=> Taurine + Cholate  (cytosol)
   Genes: lmn:LM5578_2268 or cbf:CLI_2250

4. chenodeoxycholoyltaurine amidohydrolase (rxn02796_c), EC 3.5.1.24, 3.5.1.74
   Taurochenodeoxycholate + H2O <=> Taurine + Chenodiol  (cytosol)
   Genes: lmn:LM5578_2268 or cbf:CLI_2250

Genes: lmn:LM5578_2268, cbf:CLI_2250